# Cardiolipin Biosynthesis CL(20:4(5Z,8Z,11Z,14Z)/18:2(9Z,12Z)/20:3(11Z,14Z,17Z)/22:5(7Z,10Z,13Z,16Z,19Z)) (SMP0242981)

Organism: Homo sapiens
Category: Metabolite Pathway / Metabolic

## Description
Cardiolipin (CL) is an important component of the inner mitochondrial membrane where it constitutes about 20% of the total lipid composition. It is essential for the optimal function of numerous enzymes that are involved in mitochondrial energy metabolism (Wikipedia). Cardiolipin biosynthesis occurs mainly in the mitochondria, but there also exists an alternative synthesis route for CDP-diacylglycerol that takes place in the endoplasmic reticulum. This second route may supplement this pathway. All membrane-localized enzymes are coloured dark green in the image. First, dihydroxyacetone phosphate (or glycerone phosphate) from glycolysis is used by the cytosolic enzyme glycerol-3-phosphate dehydrogenase [NAD(+)] to synthesize sn-glycerol 3-phosphate. Second, the mitochondrial outer membrane enzyme glycerol-3-phosphate acyltransferase esterifies an acyl-group to the sn-1 position of sn-glycerol 3-phosphate to form 1-acyl-sn-glycerol 3-phosphate (lysophosphatidic acid or LPA). Third, the enzyme 1-acyl-sn-glycerol-3-phosphate acyltransferase converts LPA into phosphatidic acid (PA or 1,2-diacyl-sn-glycerol 3-phosphate) by esterifying an acyl-group to the sn-2 position of the glycerol backbone. PA is then transferred to the inner mitochondrial membrane to continue cardiolipin synthesis. Fourth, magnesium-dependent phosphatidate cytidylyltransferase catalyzes the conversion of PA into CDP-diacylglycerol. Fifth, CDP-diacylglycerol--glycerol-3-phosphate 3-phosphatidyltransferase synthesizes phosphatidylglycerophosphate (PGP). Sixth, phosphatidylglycerophosphatase and protein-tyrosine phosphatase dephosphorylates PGP to form phosphatidylglycerol (PG). Last, cardiolipin synthase catalyzes the synthesis of cardiolipin by transferring a phosphatidyl group from a second CDP-diacylglycerol to PG. It requires a divalent metal cation cofactor.

## Proteins
Glycerol-3-phosphate dehydrogenase [NAD(+)], cytoplasmic (GPD1, P21695); 1-Acyl-sn-glycerol-3-phosphate acyltransferase epsilon (AGPAT5, Q9NUQ2); Phosphatidate cytidylyltransferase 2 (CDS2, O95674); CDP-diacylglycerol--glycerol-3-phosphate 3-phosphatidyltransferase, mitochondrial (PGS1, Q32NB8); Phosphatidylglycerophosphatase and protein-tyrosine phosphatase 1 (PTPMT1, Q8WUK0); Cardiolipin synthase (CRLS1, Q9UJA2); Glycerol-3-phosphate acyltransferase

## Genes in the diagram
GPAM

## Metabolites
Arachidonyl-CoA; CDP-DG(20:4(5Z,8Z,11Z,14Z)/18:2(9Z,12Z)); Coenzyme A; Cytidine monophosphate; Cytidine triphosphate; Dihydroxyacetone phosphate; Glycerol 3-phosphate; Hydrogen Ion; Linoleoyl-CoA; LysoPA(20:4(5Z,8Z,11Z,14Z)/0:0); NAD; NADH; PA(20:4(5Z,8Z,11Z,14Z)/18:2(9Z,12Z)); PG(16:0/16:0); PGP(20:4(5Z,8Z,11Z,14Z)/18:2(9Z,12Z)); Phosphate; Pyrophosphate; Water

## Reactions among these elements
1. Dihydroxyacetone phosphate + NADH => Glycerol 3-phosphate + NAD; catalysed by Glycerol-3-phosphate dehydrogenase [NAD(+)], cytoplasmic (GPD1)
2. Arachidonyl-CoA + Glycerol 3-phosphate => Coenzyme A + LysoPA(20:4(5Z,8Z,11Z,14Z)/0:0); catalysed by Glycerol-3-phosphate acyltransferase (GPAM)
3. LysoPA(20:4(5Z,8Z,11Z,14Z)/0:0) + Linoleoyl-CoA => PA(20:4(5Z,8Z,11Z,14Z)/18:2(9Z,12Z)) + Coenzyme A; catalysed by 1-Acyl-sn-glycerol-3-phosphate acyltransferase epsilon (AGPAT5)
4. Cytidine triphosphate + PA(20:4(5Z,8Z,11Z,14Z)/18:2(9Z,12Z)) => Pyrophosphate + CDP-DG(20:4(5Z,8Z,11Z,14Z)/18:2(9Z,12Z)); catalysed by Phosphatidate cytidylyltransferase 2 (CDS2)
5. CDP-DG(20:4(5Z,8Z,11Z,14Z)/18:2(9Z,12Z)) + Glycerol 3-phosphate => PGP(20:4(5Z,8Z,11Z,14Z)/18:2(9Z,12Z)) + Cytidine monophosphate; catalysed by CDP-diacylglycerol--glycerol-3-phosphate 3-phosphatidyltransferase, mitochondrial (PGS1)

## References
PMID 16678169, PMID 21173190, PMID 22409430, PMID 18238778, PMID 16460752, PMID 24549054, PMID 7772607, PMID 14702039, PMID 17974005